Alternate Carbon and Nitrogen source, Amines and Polyamines Metabolism in an organism or community that the file does not name
Subsystem of CP045349 (sDiegoMart/coralme), a genome-scale metabolic model of an organism or community that the file does not name. It holds 5 reactions and 10 genes.
The model file names no subsystems; reactions are grouped by the subsystem or pathway that their identifiers have in BiGG, VMH, KEGG or MetaCyc, so a group may be only a fragment of its pathway.

reaction | equation | compartment | EC | gene rule | PMID
Betaine-aldehyde dehydrogenase | H2O + NADP+ + Betaine aldehyde → 2 H+ + NADPH + Glycine betaine | cytosol | 1.2.1.8 | G_PA14_70950 [FIV02_02375] | -
CHOLINE-SULFATASE-RXN | H2O + Choline sulfate → H+ + Sulfate + Choline | cytosol | 3.1.6.6 | G_PA14_00380 [FIV02_00255] | -
Carnitine 3 dehydrogenase | NAD+ + L-Carnitine → H+ + NADH + 3 dehydrocarnitine | cytosol | 1.1.1.108, 3.1.2.- | G_PA14_71120 [FIV02_02490] and G_PA14_71140 [FIV02_02485] | -
Glycine betaine CoA thioesterase | H2O + Glycine betaine coenzyme A → H+ + CoA + Glycine betaine | cytosol | 2.8.3.5 | G_PA14_38660 [FIV02_05630] and G_PA14_38640 [FIV02_05625] | -
Dimethylglycine dehydrogenase | H2O + FMN + N,N-Dimethylglycine ⇌ Formaldehyde + Reduced FMN + Sarcosine | cytosol | 3.4.13.19 | G_PA14_71240 [FIV02_02445] and G_PA14_71250 [FIV02_02440] and G_PA14_71260 [FIV02_02435] and G_PA14_71280 [FIV02_02430] | -

Genes: G_PA14_70950, G_PA14_00380, G_PA14_71120, G_PA14_71140, G_PA14_38660, G_PA14_38640, G_PA14_71240, G_PA14_71250, G_PA14_71260, G_PA14_71280